Glycerol-3-phosphate dehydrogenase [NAD(+)], cytoplasmic (gene GPD1, UniProt P21695, HMDBP00837, locus 12q12-q13); also called GPD-C, GPDH-C (part 1 of 162)

Organism: Homo sapiens
EC: 1.1.1.8
Location: Cytoplasm
General function: Involved in oxidoreductase activity
Domains: NAD_Gly3P_dh_C (PF07479), NAD_Gly3P_dh_N (PF01210)

Reactions
reaction R00842 (experimental data)

Pathways
Cardiolipin Biosynthesis (SMP20986); Cardiolipin Biosynthesis (Barth Syndrome) (SMP0074684); Cardiolipin Biosynthesis CL(16:0/16:0/16:0/16:0) (SMP26954); Cardiolipin Biosynthesis CL(16:0/16:0/16:0/16:1(9Z)) (SMP26955); Cardiolipin Biosynthesis CL(16:0/16:0/16:0/18:0) (SMP26956); Cardiolipin Biosynthesis CL(16:0/16:0/16:0/18:1(11Z)) (SMP26957); Cardiolipin Biosynthesis CL(16:0/16:0/16:0/18:1(9Z)) (SMP26958); Cardiolipin Biosynthesis CL(16:0/16:0/16:0/18:2(9Z,12Z)) (SMP26959); Cardiolipin Biosynthesis CL(16:0/16:0/16:0/20:4(5Z,8Z,11Z,14Z)) (SMP26960); Cardiolipin Biosynthesis CL(16:0/16:0/16:0/22:5(4Z,7Z,10Z,13Z,16Z)) (SMP26961); Cardiolipin Biosynthesis CL(16:0/16:0/16:0/22:5(7Z,10Z,13Z,16Z,19Z)) (SMP26962); Cardiolipin Biosynthesis CL(16:0/16:0/16:0/22:6(4Z,7Z,10Z,13Z,16Z,19Z)) (SMP26963); Cardiolipin Biosynthesis CL(16:0/16:0/16:1(9Z)/16:0) (SMP26964); Cardiolipin Biosynthesis CL(16:0/16:0/16:1(9Z)/16:1(9Z)) (SMP26965); Cardiolipin Biosynthesis CL(16:0/16:0/16:1(9Z)/18:0) (SMP26966); Cardiolipin Biosynthesis CL(16:0/16:0/16:1(9Z)/18:1(11Z)) (SMP26967); Cardiolipin Biosynthesis CL(16:0/16:0/16:1(9Z)/18:1(9Z)) (SMP26968); Cardiolipin Biosynthesis CL(16:0/16:0/16:1(9Z)/18:2(9Z,12Z)) (SMP26969); Cardiolipin Biosynthesis CL(16:0/16:0/16:1(9Z)/20:4(5Z,8Z,11Z,14Z)) (SMP26970); Cardiolipin Biosynthesis CL(16:0/16:0/16:1(9Z)/22:5(4Z,7Z,10Z,13Z,16Z)) (SMP26971); Cardiolipin Biosynthesis CL(16:0/16:0/16:1(9Z)/22:5(7Z,10Z,13Z,16Z,19Z)) (SMP26972); Cardiolipin Biosynthesis CL(16:0/16:0/16:1(9Z)/22:6(4Z,7Z,10Z,13Z,16Z,19Z)) (SMP26973); Cardiolipin Biosynthesis CL(16:0/16:0/18:0/16:0) (SMP26974); Cardiolipin Biosynthesis CL(16:0/16:0/18:0/16:1(9Z)) (SMP26975); Cardiolipin Biosynthesis CL(16:0/16:0/18:0/18:0) (SMP26976); Cardiolipin Biosynthesis CL(16:0/16:0/18:0/18:1(11Z)) (SMP26977); Cardiolipin Biosynthesis CL(16:0/16:0/18:0/18:1(9Z)) (SMP26978); Cardiolipin Biosynthesis CL(16:0/16:0/18:0/18:2(9Z,12Z)) (SMP26979); Cardiolipin Biosynthesis CL(16:0/16:0/18:0/20:4(5Z,8Z,11Z,14Z)) (SMP26980); Cardiolipin Biosynthesis CL(16:0/16:0/18:0/22:5(4Z,7Z,10Z,13Z,16Z)) (SMP26981); Cardiolipin Biosynthesis CL(16:0/16:0/18:0/22:5(7Z,10Z,13Z,16Z,19Z)) (SMP26982); Cardiolipin Biosynthesis CL(16:0/16:0/18:0/22:6(4Z,7Z,10Z,13Z,16Z,19Z)) (SMP26983); Cardiolipin Biosynthesis CL(16:0/16:0/18:1(11Z)/16:0) (SMP26984); Cardiolipin Biosynthesis CL(16:0/16:0/18:1(11Z)/16:1(9Z)) (SMP26985); Cardiolipin Biosynthesis CL(16:0/16:0/18:1(11Z)/18:0) (SMP26986); Cardiolipin Biosynthesis CL(16:0/16:0/18:1(11Z)/18:1(11Z)) (SMP26987); Cardiolipin Biosynthesis CL(16:0/16:0/18:1(11Z)/18:1(9Z)) (SMP26988); Cardiolipin Biosynthesis CL(16:0/16:0/18:1(11Z)/18:2(9Z,12Z)) (SMP26989); Cardiolipin Biosynthesis CL(16:0/16:0/18:1(11Z)/20:4(5Z,8Z,11Z,14Z)) (SMP26990); Cardiolipin Biosynthesis CL(16:0/16:0/18:1(11Z)/22:5(4Z,7Z,10Z,13Z,16Z)) (SMP26991); Cardiolipin Biosynthesis CL(16:0/16:0/18:1(11Z)/22:5(7Z,10Z,13Z,16Z,19Z)) (SMP26992); Cardiolipin Biosynthesis CL(16:0/16:0/18:1(11Z)/22:6(4Z,7Z,10Z,13Z,16Z,19Z)) (SMP26993); Cardiolipin Biosynthesis CL(16:0/16:0/18:1(9Z)/16:0) (SMP26994); Cardiolipin Biosynthesis CL(16:0/16:0/18:1(9Z)/16:1(9Z)) (SMP26995); Cardiolipin Biosynthesis CL(16:0/16:0/18:1(9Z)/18:0) (SMP26996); Cardiolipin Biosynthesis CL(16:0/16:0/18:1(9Z)/18:1(11Z)) (SMP26997); Cardiolipin Biosynthesis CL(16:0/16:0/18:1(9Z)/18:1(9Z)) (SMP26998); Cardiolipin Biosynthesis CL(16:0/16:0/18:1(9Z)/18:2(9Z,12Z)) (SMP26999); Cardiolipin Biosynthesis CL(16:0/16:0/18:1(9Z)/20:4(5Z,8Z,11Z,14Z)) (SMP27000); Cardiolipin Biosynthesis CL(16:0/16:0/18:1(9Z)/22:5(4Z,7Z,10Z,13Z,16Z)) (SMP27001); Cardiolipin Biosynthesis CL(16:0/16:0/18:1(9Z)/22:5(7Z,10Z,13Z,16Z,19Z)) (SMP27002); Cardiolipin Biosynthesis CL(16:0/16:0/18:1(9Z)/22:6(4Z,7Z,10Z,13Z,16Z,19Z)) (SMP27003); Cardiolipin Biosynthesis CL(16:0/16:0/18:2(9Z,12Z)/16:0) (SMP27004); Cardiolipin Biosynthesis CL(16:0/16:0/18:2(9Z,12Z)/16:1(9Z)) (SMP27005); Cardiolipin Biosynthesis CL(16:0/16:0/18:2(9Z,12Z)/18:0) (SMP27006); Cardiolipin Biosynthesis CL(16:0/16:0/18:2(9Z,12Z)/18:1(11Z)) (SMP27007); Cardiolipin Biosynthesis CL(16:0/16:0/18:2(9Z,12Z)/18:1(9Z)) (SMP27008); Cardiolipin Biosynthesis CL(16:0/16:0/18:2(9Z,12Z)/18:2(9Z,12Z)) (SMP27009); Cardiolipin Biosynthesis CL(16:0/16:0/18:2(9Z,12Z)/20:4(5Z,8Z,11Z,14Z)) (SMP27010); Cardiolipin Biosynthesis CL(16:0/16:0/18:2(9Z,12Z)/22:5(4Z,7Z,10Z,13Z,16Z)) (SMP27011); Cardiolipin Biosynthesis CL(16:0/16:0/18:2(9Z,12Z)/22:5(7Z,10Z,13Z,16Z,19Z)) (SMP27012); Cardiolipin Biosynthesis CL(16:0/16:0/18:2(9Z,12Z)/22:6(4Z,7Z,10Z,13Z,16Z,19Z)) (SMP27013); Cardiolipin Biosynthesis CL(16:0/16:0/20:4(5Z,8Z,11Z,14Z)/16:0) (SMP27014); Cardiolipin Biosynthesis CL(16:0/16:0/20:4(5Z,8Z,11Z,14Z)/16:1(9Z)) (SMP27015); Cardiolipin Biosynthesis CL(16:0/16:0/20:4(5Z,8Z,11Z,14Z)/18:0) (SMP27016); Cardiolipin Biosynthesis CL(16:0/16:0/20:4(5Z,8Z,11Z,14Z)/18:1(11Z)) (SMP27017); Cardiolipin Biosynthesis CL(16:0/16:0/20:4(5Z,8Z,11Z,14Z)/18:1(9Z)) (SMP27018); Cardiolipin Biosynthesis CL(16:0/16:0/20:4(5Z,8Z,11Z,14Z)/18:2(9Z,12Z)) (SMP27019); Cardiolipin Biosynthesis CL(16:0/16:0/20:4(5Z,8Z,11Z,14Z)/20:4(5Z,8Z,11Z,14Z)) (SMP27020); Cardiolipin Biosynthesis CL(16:0/16:0/20:4(5Z,8Z,11Z,14Z)/22:5(4Z,7Z,10Z,13Z,16Z)) (SMP27021); Cardiolipin Biosynthesis CL(16:0/16:0/20:4(5Z,8Z,11Z,14Z)/22:5(7Z,10Z,13Z,16Z,19Z)) (SMP27022); Cardiolipin Biosynthesis CL(16:0/16:0/20:4(5Z,8Z,11Z,14Z)/22:6(4Z,7Z,10Z,13Z,16Z,19Z)) (SMP27023); Cardiolipin Biosynthesis CL(16:0/16:0/22:5(4Z,7Z,10Z,13Z,16Z)/16:0) (SMP27024); Cardiolipin Biosynthesis CL(16:0/16:0/22:5(4Z,7Z,10Z,13Z,16Z)/16:1(9Z)) (SMP27025); Cardiolipin Biosynthesis CL(16:0/16:0/22:5(4Z,7Z,10Z,13Z,16Z)/18:0) (SMP27026); Cardiolipin Biosynthesis CL(16:0/16:0/22:5(4Z,7Z,10Z,13Z,16Z)/18:1(11Z)) (SMP27027); Cardiolipin Biosynthesis CL(16:0/16:0/22:5(4Z,7Z,10Z,13Z,16Z)/18:1(9Z)) (SMP27028); Cardiolipin Biosynthesis CL(16:0/16:0/22:5(4Z,7Z,10Z,13Z,16Z)/18:2(9Z,12Z)) (SMP27029); Cardiolipin Biosynthesis CL(16:0/16:0/22:5(4Z,7Z,10Z,13Z,16Z)/20:4(5Z,8Z,11Z,14Z)) (SMP27030); Cardiolipin Biosynthesis CL(16:0/16:0/22:5(4Z,7Z,10Z,13Z,16Z)/22:5(4Z,7Z,10Z,13Z,16Z)) (SMP27031); Cardiolipin Biosynthesis CL(16:0/16:0/22:5(4Z,7Z,10Z,13Z,16Z)/22:5(7Z,10Z,13Z,16Z,19Z)) (SMP27032); Cardiolipin Biosynthesis CL(16:0/16:0/22:5(4Z,7Z,10Z,13Z,16Z)/22:6(4Z,7Z,10Z,13Z,16Z,19Z)) (SMP27033); Cardiolipin Biosynthesis CL(16:0/16:0/22:5(7Z,10Z,13Z,16Z,19Z)/16:0) (SMP27034); Cardiolipin Biosynthesis CL(16:0/16:0/22:5(7Z,10Z,13Z,16Z,19Z)/16:1(9Z)) (SMP27035); Cardiolipin Biosynthesis CL(16:0/16:0/22:5(7Z,10Z,13Z,16Z,19Z)/18:0) (SMP27036); Cardiolipin Biosynthesis CL(16:0/16:0/22:5(7Z,10Z,13Z,16Z,19Z)/18:1(11Z)) (SMP27037); Cardiolipin Biosynthesis CL(16:0/16:0/22:5(7Z,10Z,13Z,16Z,19Z)/18:1(9Z)) (SMP27038); Cardiolipin Biosynthesis CL(16:0/16:0/22:5(7Z,10Z,13Z,16Z,19Z)/18:2(9Z,12Z)) (SMP27039); Cardiolipin Biosynthesis CL(16:0/16:0/22:5(7Z,10Z,13Z,16Z,19Z)/20:4(5Z,8Z,11Z,14Z)) (SMP27040); Cardiolipin Biosynthesis CL(16:0/16:0/22:5(7Z,10Z,13Z,16Z,19Z)/22:5(4Z,7Z,10Z,13Z,16Z)) (SMP27041); Cardiolipin Biosynthesis CL(16:0/16:0/22:5(7Z,10Z,13Z,16Z,19Z)/22:5(7Z,10Z,13Z,16Z,19Z)) (SMP27042); Cardiolipin Biosynthesis CL(16:0/16:0/22:5(7Z,10Z,13Z,16Z,19Z)/22:6(4Z,7Z,10Z,13Z,16Z,19Z)) (SMP27044); Cardiolipin Biosynthesis CL(16:0/16:0/22:6(4Z,7Z,10Z,13Z,16Z,19Z)/16:0) (SMP27045); Cardiolipin Biosynthesis CL(16:0/16:0/22:6(4Z,7Z,10Z,13Z,16Z,19Z)/16:1(9Z)) (SMP27046); Cardiolipin Biosynthesis CL(16:0/16:0/22:6(4Z,7Z,10Z,13Z,16Z,19Z)/18:0) (SMP27047); Cardiolipin Biosynthesis CL(16:0/16:0/22:6(4Z,7Z,10Z,13Z,16Z,19Z)/18:1(11Z)) (SMP27048); Cardiolipin Biosynthesis CL(16:0/16:0/22:6(4Z,7Z,10Z,13Z,16Z,19Z)/18:1(9Z)) (SMP27049); Cardiolipin Biosynthesis CL(16:0/16:0/22:6(4Z,7Z,10Z,13Z,16Z,19Z)/18:2(9Z,12Z)) (SMP27050); Cardiolipin Biosynthesis CL(16:0/16:0/22:6(4Z,7Z,10Z,13Z,16Z,19Z)/20:4(5Z,8Z,11Z,14Z)) (SMP27051); Cardiolipin Biosynthesis CL(16:0/16:0/22:6(4Z,7Z,10Z,13Z,16Z,19Z)/22:5(4Z,7Z,10Z,13Z,16Z)) (SMP27052); Cardiolipin Biosynthesis CL(16:0/16:0/22:6(4Z,7Z,10Z,13Z,16Z,19Z)/22:5(7Z,10Z,13Z,16Z,19Z)) (SMP27053); Cardiolipin Biosynthesis CL(16:0/16:0/22:6(4Z,7Z,10Z,13Z,16Z,19Z)/22:6(4Z,7Z,10Z,13Z,16Z,19Z)) (SMP27054); Cardiolipin Biosynthesis CL(16:0/16:1(9Z)/16:0/16:1(9Z)) (SMP27055); Cardiolipin Biosynthesis CL(16:0/16:1(9Z)/16:0/18:1(11Z)) (SMP27056); Cardiolipin Biosynthesis CL(16:0/16:1(9Z)/16:0/18:1(9Z)) (SMP27057); Cardiolipin Biosynthesis CL(16:0/16:1(9Z)/16:0/18:2(9Z,12Z)) (SMP27058); Cardiolipin Biosynthesis CL(16:0/16:1(9Z)/16:0/20:4(5Z,8Z,11Z,14Z)) (SMP27059); Cardiolipin Biosynthesis CL(16:0/16:1(9Z)/16:0/22:5(4Z,7Z,10Z,13Z,16Z)) (SMP27060); Cardiolipin Biosynthesis CL(16:0/16:1(9Z)/16:0/22:5(7Z,10Z,13Z,16Z,19Z)) (SMP27061); Cardiolipin Biosynthesis CL(16:0/16:1(9Z)/16:0/22:6(4Z,7Z,10Z,13Z,16Z,19Z)) (SMP27062); Cardiolipin Biosynthesis CL(16:0/16:1(9Z)/16:1(9Z)/16:0) (SMP27063); Cardiolipin Biosynthesis CL(16:0/16:1(9Z)/16:1(9Z)/16:1(9Z)) (SMP27064); Cardiolipin Biosynthesis CL(16:0/16:1(9Z)/16:1(9Z)/18:0) (SMP27065); Cardiolipin Biosynthesis CL(16:0/16:1(9Z)/16:1(9Z)/18:1(11Z)) (SMP27066); Cardiolipin Biosynthesis CL(16:0/16:1(9Z)/16:1(9Z)/18:1(9Z)) (SMP27067); Cardiolipin Biosynthesis CL(16:0/16:1(9Z)/16:1(9Z)/18:2(9Z,12Z)) (SMP27068); Cardiolipin Biosynthesis CL(16:0/16:1(9Z)/16:1(9Z)/20:4(5Z,8Z,11Z,14Z)) (SMP27069); Cardiolipin Biosynthesis CL(16:0/16:1(9Z)/16:1(9Z)/22:5(4Z,7Z,10Z,13Z,16Z)) (SMP27070); Cardiolipin Biosynthesis CL(16:0/16:1(9Z)/16:1(9Z)/22:5(7Z,10Z,13Z,16Z,19Z)) (SMP27071); Cardiolipin Biosynthesis CL(16:0/16:1(9Z)/16:1(9Z)/22:6(4Z,7Z,10Z,13Z,16Z,19Z)) (SMP27072); Cardiolipin Biosynthesis CL(16:0/16:1(9Z)/18:0/16:0) (SMP27073); Cardiolipin Biosynthesis CL(16:0/16:1(9Z)/18:0/16:1(9Z)) (SMP27074); Cardiolipin Biosynthesis CL(16:0/16:1(9Z)/18:0/18:0) (SMP27075); Cardiolipin Biosynthesis CL(16:0/16:1(9Z)/18:1(11Z)/16:0) (SMP27076); Cardiolipin Biosynthesis CL(16:0/16:1(9Z)/18:1(11Z)/16:1(9Z)) (SMP27077); Cardiolipin Biosynthesis CL(16:0/16:1(9Z)/18:1(11Z)/18:1(11Z)) (SMP27078); Cardiolipin Biosynthesis CL(16:0/16:1(9Z)/18:1(11Z)/18:1(9Z)) (SMP27079); Cardiolipin Biosynthesis CL(16:0/16:1(9Z)/18:1(9Z)/16:0) (SMP27080); Cardiolipin Biosynthesis CL(16:0/16:1(9Z)/18:1(9Z)/16:1(9Z)) (SMP27081); Cardiolipin Biosynthesis CL(16:0/16:1(9Z)/18:1(9Z)/18:1(11Z)) (SMP27082); Cardiolipin Biosynthesis CL(16:0/16:1(9Z)/18:1(9Z)/18:1(9Z)) (SMP27083); Cardiolipin Biosynthesis CL(16:0/16:1(9Z)/18:2(9Z,12Z)/16:0) (SMP27084); Cardiolipin Biosynthesis CL(16:0/16:1(9Z)/18:2(9Z,12Z)/16:1(9Z)) (SMP27085); Cardiolipin Biosynthesis CL(16:0/16:1(9Z)/18:2(9Z,12Z)/18:2(9Z,12Z)) (SMP27086); Cardiolipin Biosynthesis CL(16:0/16:1(9Z)/20:4(5Z,8Z,11Z,14Z)/16:0) (SMP27087); Cardiolipin Biosynthesis CL(16:0/16:1(9Z)/20:4(5Z,8Z,11Z,14Z)/16:1(9Z)) (SMP27088); Cardiolipin Biosynthesis CL(16:0/16:1(9Z)/20:4(5Z,8Z,11Z,14Z)/20:4(5Z,8Z,11Z,14Z)) (SMP27089); Cardiolipin Biosynthesis CL(16:0/16:1(9Z)/22:5(4Z,7Z,10Z,13Z,16Z)/16:0) (SMP27090); Cardiolipin Biosynthesis CL(16:0/16:1(9Z)/22:5(4Z,7Z,10Z,13Z,16Z)/16:1(9Z)) (SMP27091); Cardiolipin Biosynthesis CL(16:0/16:1(9Z)/22:5(4Z,7Z,10Z,13Z,16Z)/22:5(4Z,7Z,10Z,13Z,16Z)) (SMP27092); Cardiolipin Biosynthesis CL(16:0/16:1(9Z)/22:5(4Z,7Z,10Z,13Z,16Z)/22:5(7Z,10Z,13Z,16Z,19Z)) (SMP27093); Cardiolipin Biosynthesis CL(16:0/16:1(9Z)/22:5(7Z,10Z,13Z,16Z,19Z)/16:0) (SMP27094); Cardiolipin Biosynthesis CL(16:0/16:1(9Z)/22:5(7Z,10Z,13Z,16Z,19Z)/16:1(9Z)) (SMP27095); Cardiolipin Biosynthesis CL(16:0/16:1(9Z)/22:5(7Z,10Z,13Z,16Z,19Z)/22:5(4Z,7Z,10Z,13Z,16Z)) (SMP27096); Cardiolipin Biosynthesis CL(16:0/16:1(9Z)/22:5(7Z,10Z,13Z,16Z,19Z)/22:5(7Z,10Z,13Z,16Z,19Z)) (SMP27097); Cardiolipin Biosynthesis CL(16:0/16:1(9Z)/22:6(4Z,7Z,10Z,13Z,16Z,19Z)/16:0) (SMP27098); Cardiolipin Biosynthesis CL(16:0/16:1(9Z)/22:6(4Z,7Z,10Z,13Z,16Z,19Z)/16:1(9Z)) (SMP27099); Cardiolipin Biosynthesis CL(16:0/16:1(9Z)/22:6(4Z,7Z,10Z,13Z,16Z,19Z)/22:6(4Z,7Z,10Z,13Z,16Z,19Z)) (SMP27100); Cardiolipin Biosynthesis CL(16:0/18:0/16:0/16:1(9Z)) (SMP27101); Cardiolipin Biosynthesis CL(16:0/18:0/16:0/18:0) (SMP27102); Cardiolipin Biosynthesis CL(16:0/18:0/16:0/18:1(11Z)) (SMP27103); Cardiolipin Biosynthesis CL(16:0/18:0/16:0/18:1(9Z)) (SMP27104); Cardiolipin Biosynthesis CL(16:0/18:0/16:0/18:2(9Z,12Z)) (SMP27105); Cardiolipin Biosynthesis CL(16:0/18:0/16:0/20:4(5Z,8Z,11Z,14Z)) (SMP27106); Cardiolipin Biosynthesis CL(16:0/18:0/16:0/22:5(4Z,7Z,10Z,13Z,16Z)) (SMP27107); Cardiolipin Biosynthesis CL(16:0/18:0/16:0/22:5(7Z,10Z,13Z,16Z,19Z)) (SMP27108); Cardiolipin Biosynthesis CL(16:0/18:0/16:0/22:6(4Z,7Z,10Z,13Z,16Z,19Z)) (SMP27109); Cardiolipin Biosynthesis CL(16:0/18:0/16:1(9Z)/16:0) (SMP27110); Cardiolipin Biosynthesis CL(16:0/18:0/16:1(9Z)/16:1(9Z)) (SMP27111); Cardiolipin Biosynthesis CL(16:0/18:0/16:1(9Z)/18:0) (SMP27112); Cardiolipin Biosynthesis CL(16:0/18:0/18:0/16:0) (SMP27113); Cardiolipin Biosynthesis CL(16:0/18:0/18:0/16:1(9Z)) (SMP27114); Cardiolipin Biosynthesis CL(16:0/18:0/18:0/18:0) (SMP27115); Cardiolipin Biosynthesis CL(16:0/18:0/18:0/18:1(11Z)) (SMP27116); Cardiolipin Biosynthesis CL(16:0/18:0/18:0/18:1(9Z)) (SMP27117); Cardiolipin Biosynthesis CL(16:0/18:0/18:0/18:2(9Z,12Z)) (SMP27118); Cardiolipin Biosynthesis CL(16:0/18:0/18:0/20:4(5Z,8Z,11Z,14Z)) (SMP27119); Cardiolipin Biosynthesis CL(16:0/18:0/18:0/22:5(4Z,7Z,10Z,13Z,16Z)) (SMP27120); Cardiolipin Biosynthesis CL(16:0/18:0/18:0/22:5(7Z,10Z,13Z,16Z,19Z)) (SMP27121); Cardiolipin Biosynthesis CL(16:0/18:0/18:0/22:6(4Z,7Z,10Z,13Z,16Z,19Z)) (SMP27122); Cardiolipin Biosynthesis CL(16:0/18:0/18:1(11Z)/16:0) (SMP27123); Cardiolipin Biosynthesis CL(16:0/18:0/18:1(11Z)/18:0) (SMP27124); Cardiolipin Biosynthesis CL(16:0/18:0/18:1(11Z)/18:1(11Z)) (SMP27125); Cardiolipin Biosynthesis CL(16:0/18:0/18:1(11Z)/18:1(9Z)) (SMP27126); Cardiolipin Biosynthesis CL(16:0/18:0/18:1(9Z)/16:0) (SMP27127); Cardiolipin Biosynthesis CL(16:0/18:0/18:1(9Z)/18:0) (SMP27128); Cardiolipin Biosynthesis CL(16:0/18:0/18:1(9Z)/18:1(11Z)) (SMP27129); Cardiolipin Biosynthesis CL(16:0/18:0/18:1(9Z)/18:1(9Z)) (SMP27130); Cardiolipin Biosynthesis CL(16:0/18:0/18:2(9Z,12Z)/16:0) (SMP27131); Cardiolipin Biosynthesis CL(16:0/18:0/18:2(9Z,12Z)/18:0) (SMP27132); Cardiolipin Biosynthesis CL(16:0/18:0/18:2(9Z,12Z)/18:2(9Z,12Z)) (SMP27133); Cardiolipin Biosynthesis CL(16:0/18:0/20:4(5Z,8Z,11Z,14Z)/16:0) (SMP27134); Cardiolipin Biosynthesis CL(16:0/18:0/20:4(5Z,8Z,11Z,14Z)/18:0) (SMP27135); Cardiolipin Biosynthesis CL(16:0/18:0/20:4(5Z,8Z,11Z,14Z)/20:4(5Z,8Z,11Z,14Z)) (SMP27136); Cardiolipin Biosynthesis CL(16:0/18:0/22:5(4Z,7Z,10Z,13Z,16Z)/16:0) (SMP27137); Cardiolipin Biosynthesis CL(16:0/18:0/22:5(4Z,7Z,10Z,13Z,16Z)/18:0) (SMP27138); Cardiolipin Biosynthesis CL(16:0/18:0/22:5(4Z,7Z,10Z,13Z,16Z)/22:5(4Z,7Z,10Z,13Z,16Z)) (SMP27139); Cardiolipin Biosynthesis CL(16:0/18:0/22:5(4Z,7Z,10Z,13Z,16Z)/22:5(7Z,10Z,13Z,16Z,19Z)) (SMP27140); Cardiolipin Biosynthesis CL(16:0/18:0/22:5(7Z,10Z,13Z,16Z,19Z)/16:0) (SMP27141); Cardiolipin Biosynthesis CL(16:0/18:0/22:5(7Z,10Z,13Z,16Z,19Z)/18:0) (SMP27142); Cardiolipin Biosynthesis CL(16:0/18:0/22:5(7Z,10Z,13Z,16Z,19Z)/22:5(4Z,7Z,10Z,13Z,16Z)) (SMP27143); Cardiolipin Biosynthesis CL(16:0/18:0/22:5(7Z,10Z,13Z,16Z,19Z)/22:5(7Z,10Z,13Z,16Z,19Z)) (SMP27144); Cardiolipin Biosynthesis CL(16:0/18:0/22:6(4Z,7Z,10Z,13Z,16Z,19Z)/16:0) (SMP27145); Cardiolipin Biosynthesis CL(16:0/18:0/22:6(4Z,7Z,10Z,13Z,16Z,19Z)/18:0) (SMP27146); Cardiolipin Biosynthesis CL(16:0/18:0/22:6(4Z,7Z,10Z,13Z,16Z,19Z)/22:6(4Z,7Z,10Z,13Z,16Z,19Z)) (SMP27147); Cardiolipin Biosynthesis CL(16:0/18:1(11Z)/16:0/18:1(11Z)) (SMP27148); Cardiolipin Biosynthesis CL(16:0/18:1(11Z)/16:0/18:1(9Z)) (SMP27149); Cardiolipin Biosynthesis CL(16:0/18:1(11Z)/16:0/18:2(9Z,12Z)) (SMP27150); Cardiolipin Biosynthesis CL(16:0/18:1(11Z)/16:0/20:4(5Z,8Z,11Z,14Z)) (SMP27151); Cardiolipin Biosynthesis CL(16:0/18:1(11Z)/16:0/22:5(4Z,7Z,10Z,13Z,16Z)) (SMP27152); Cardiolipin Biosynthesis CL(16:0/18:1(11Z)/16:0/22:5(7Z,10Z,13Z,16Z,19Z)) (SMP27153); Cardiolipin Biosynthesis CL(16:0/18:1(11Z)/16:0/22:6(4Z,7Z,10Z,13Z,16Z,19Z)) (SMP27154); Cardiolipin Biosynthesis CL(16:0/18:1(11Z)/16:1(9Z)/16:0) (SMP27155); Cardiolipin Biosynthesis CL(16:0/18:1(11Z)/16:1(9Z)/16:1(9Z)) (SMP27156); Cardiolipin Biosynthesis CL(16:0/18:1(11Z)/16:1(9Z)/18:1(11Z)) (SMP27157); Cardiolipin Biosynthesis CL(16:0/18:1(11Z)/16:1(9Z)/18:1(9Z)) (SMP27158); Cardiolipin Biosynthesis CL(16:0/18:1(11Z)/18:0/16:0) (SMP27159); Cardiolipin Biosynthesis CL(16:0/18:1(11Z)/18:0/18:0) (SMP27160); Cardiolipin Biosynthesis CL(16:0/18:1(11Z)/18:0/18:1(11Z)) (SMP27161); Cardiolipin Biosynthesis CL(16:0/18:1(11Z)/18:0/18:1(9Z)) (SMP27162); Cardiolipin Biosynthesis CL(16:0/18:1(11Z)/18:1(11Z)/16:0) (SMP27163); Cardiolipin Biosynthesis CL(16:0/18:1(11Z)/18:1(11Z)/16:1(9Z)) (SMP27164); Cardiolipin Biosynthesis CL(16:0/18:1(11Z)/18:1(11Z)/18:0) (SMP27165); Cardiolipin Biosynthesis CL(16:0/18:1(11Z)/18:1(11Z)/18:1(11Z)) (SMP27166); Cardiolipin Biosynthesis CL(16:0/18:1(11Z)/18:1(11Z)/18:1(9Z)) (SMP27167); Cardiolipin Biosynthesis CL(16:0/18:1(11Z)/18:1(11Z)/18:2(9Z,12Z)) (SMP27168); Cardiolipin Biosynthesis CL(16:0/18:1(11Z)/18:1(11Z)/20:4(5Z,8Z,11Z,14Z)) (SMP27169); Cardiolipin Biosynthesis CL(16:0/18:1(11Z)/18:1(11Z)/22:5(4Z,7Z,10Z,13Z,16Z)) (SMP27170); Cardiolipin Biosynthesis CL(16:0/18:1(11Z)/18:1(11Z)/22:5(7Z,10Z,13Z,16Z,19Z)) (SMP27171); Cardiolipin Biosynthesis CL(16:0/18:1(11Z)/18:1(11Z)/22:6(4Z,7Z,10Z,13Z,16Z,19Z)) (SMP27172); Cardiolipin Biosynthesis CL(16:0/18:1(11Z)/18:1(9Z)/16:0) (SMP27173); Cardiolipin Biosynthesis CL(16:0/18:1(11Z)/18:1(9Z)/16:1(9Z)) (SMP27174); Cardiolipin Biosynthesis CL(16:0/18:1(11Z)/18:1(9Z)/18:0) (SMP27175); Cardiolipin Biosynthesis CL(16:0/18:1(11Z)/18:1(9Z)/18:1(11Z)) (SMP27176); Cardiolipin Biosynthesis CL(16:0/18:1(11Z)/18:1(9Z)/18:1(9Z)) (SMP27177); Cardiolipin Biosynthesis CL(16:0/18:1(11Z)/18:1(9Z)/18:2(9Z,12Z)) (SMP27178); Cardiolipin Biosynthesis CL(16:0/18:1(11Z)/18:1(9Z)/20:4(5Z,8Z,11Z,14Z)) (SMP27179); Cardiolipin Biosynthesis CL(16:0/18:1(11Z)/18:1(9Z)/22:5(4Z,7Z,10Z,13Z,16Z)) (SMP27180); Cardiolipin Biosynthesis CL(16:0/18:1(11Z)/18:1(9Z)/22:5(7Z,10Z,13Z,16Z,19Z)) (SMP27181); Cardiolipin Biosynthesis CL(16:0/18:1(11Z)/18:1(9Z)/22:6(4Z,7Z,10Z,13Z,16Z,19Z)) (SMP27182); Cardiolipin Biosynthesis CL(16:0/18:1(11Z)/18:2(9Z,12Z)/16:0) (SMP27183); Cardiolipin Biosynthesis CL(16:0/18:1(11Z)/18:2(9Z,12Z)/18:1(11Z)) (SMP27184); Cardiolipin Biosynthesis CL(16:0/18:1(11Z)/18:2(9Z,12Z)/18:1(9Z)) (SMP27185); Cardiolipin Biosynthesis CL(16:0/18:1(11Z)/18:2(9Z,12Z)/18:2(9Z,12Z)) (SMP27186); Cardiolipin Biosynthesis CL(16:0/18:1(11Z)/20:4(5Z,8Z,11Z,14Z)/16:0) (SMP27187); Cardiolipin Biosynthesis CL(16:0/18:1(11Z)/20:4(5Z,8Z,11Z,14Z)/18:1(11Z)) (SMP27188); Cardiolipin Biosynthesis CL(16:0/18:1(11Z)/20:4(5Z,8Z,11Z,14Z)/18:1(9Z)) (SMP27189); Cardiolipin Biosynthesis CL(16:0/18:1(11Z)/20:4(5Z,8Z,11Z,14Z)/20:4(5Z,8Z,11Z,14Z)) (SMP27190); Cardiolipin Biosynthesis CL(16:0/18:1(11Z)/22:5(4Z,7Z,10Z,13Z,16Z)/16:0) (SMP27191); Cardiolipin Biosynthesis CL(16:0/18:1(11Z)/22:5(4Z,7Z,10Z,13Z,16Z)/18:1(11Z)) (SMP27192); Cardiolipin Biosynthesis CL(16:0/18:1(11Z)/22:5(4Z,7Z,10Z,13Z,16Z)/18:1(9Z)) (SMP27193); Cardiolipin Biosynthesis CL(16:0/18:1(11Z)/22:5(4Z,7Z,10Z,13Z,16Z)/22:5(4Z,7Z,10Z,13Z,16Z)) (SMP27194); Cardiolipin Biosynthesis CL(16:0/18:1(11Z)/22:5(4Z,7Z,10Z,13Z,16Z)/22:5(7Z,10Z,13Z,16Z,19Z)) (SMP27195); Cardiolipin Biosynthesis CL(16:0/18:1(11Z)/22:5(7Z,10Z,13Z,16Z,19Z)/16:0) (SMP27196); Cardiolipin Biosynthesis CL(16:0/18:1(11Z)/22:5(7Z,10Z,13Z,16Z,19Z)/18:1(11Z)) (SMP27197); Cardiolipin Biosynthesis CL(16:0/18:1(11Z)/22:5(7Z,10Z,13Z,16Z,19Z)/18:1(9Z)) (SMP27198); Cardiolipin Biosynthesis CL(16:0/18:1(11Z)/22:5(7Z,10Z,13Z,16Z,19Z)/22:5(4Z,7Z,10Z,13Z,16Z)) (SMP27199); Cardiolipin Biosynthesis CL(16:0/18:1(11Z)/22:5(7Z,10Z,13Z,16Z,19Z)/22:5(7Z,10Z,13Z,16Z,19Z)) (SMP27200); Cardiolipin Biosynthesis CL(16:0/18:1(11Z)/22:6(4Z,7Z,10Z,13Z,16Z,19Z)/16:0) (SMP27201); Cardiolipin Biosynthesis CL(16:0/18:1(11Z)/22:6(4Z,7Z,10Z,13Z,16Z,19Z)/18:1(11Z)) (SMP27202); Cardiolipin Biosynthesis CL(16:0/18:1(11Z)/22:6(4Z,7Z,10Z,13Z,16Z,19Z)/18:1(9Z)) (SMP27203); Cardiolipin Biosynthesis CL(16:0/18:1(11Z)/22:6(4Z,7Z,10Z,13Z,16Z,19Z)/22:6(4Z,7Z,10Z,13Z,16Z,19Z)) (SMP27204); Cardiolipin Biosynthesis CL(16:0/18:1(9Z)/16:0/18:1(9Z)) (SMP27205); Cardiolipin Biosynthesis CL(16:0/18:1(9Z)/16:0/18:2(9Z,12Z)) (SMP27206); Cardiolipin Biosynthesis CL(16:0/18:1(9Z)/16:0/20:4(5Z,8Z,11Z,14Z)) (SMP27207); Cardiolipin Biosynthesis CL(16:0/18:1(9Z)/16:0/22:5(4Z,7Z,10Z,13Z,16Z)) (SMP27208); Cardiolipin Biosynthesis CL(16:0/18:1(9Z)/16:0/22:5(7Z,10Z,13Z,16Z,19Z)) (SMP27209); Cardiolipin Biosynthesis CL(16:0/18:1(9Z)/16:0/22:6(4Z,7Z,10Z,13Z,16Z,19Z)) (SMP27210); Cardiolipin Biosynthesis CL(16:0/18:1(9Z)/16:1(9Z)/16:0) (SMP27211); Cardiolipin Biosynthesis CL(16:0/18:1(9Z)/16:1(9Z)/16:1(9Z)) (SMP27212); Cardiolipin Biosynthesis CL(16:0/18:1(9Z)/16:1(9Z)/18:1(11Z)) (SMP27213); Cardiolipin Biosynthesis CL(16:0/18:1(9Z)/16:1(9Z)/18:1(9Z)) (SMP27214); Cardiolipin Biosynthesis CL(16:0/18:1(9Z)/18:0/16:0) (SMP27215); Cardiolipin Biosynthesis CL(16:0/18:1(9Z)/18:0/18:0) (SMP27216); Cardiolipin Biosynthesis CL(16:0/18:1(9Z)/18:0/18:1(11Z)) (SMP27217); Cardiolipin Biosynthesis CL(16:0/18:1(9Z)/18:0/18:1(9Z)) (SMP27218); Cardiolipin Biosynthesis CL(16:0/18:1(9Z)/18:1(11Z)/16:0) (SMP27219); Cardiolipin Biosynthesis CL(16:0/18:1(9Z)/18:1(11Z)/16:1(9Z)) (SMP27220); Cardiolipin Biosynthesis CL(16:0/18:1(9Z)/18:1(11Z)/18:0) (SMP27221); Cardiolipin Biosynthesis CL(16:0/18:1(9Z)/18:1(11Z)/18:1(11Z)) (SMP27222); Cardiolipin Biosynthesis CL(16:0/18:1(9Z)/18:1(11Z)/18:1(9Z)) (SMP27223); Cardiolipin Biosynthesis CL(16:0/18:1(9Z)/18:1(11Z)/18:2(9Z,12Z)) (SMP27224); Cardiolipin Biosynthesis CL(16:0/18:1(9Z)/18:1(11Z)/20:4(5Z,8Z,11Z,14Z)) (SMP27225); Cardiolipin Biosynthesis CL(16:0/18:1(9Z)/18:1(11Z)/22:5(4Z,7Z,10Z,13Z,16Z)) (SMP27226); Cardiolipin Biosynthesis CL(16:0/18:1(9Z)/18:1(11Z)/22:5(7Z,10Z,13Z,16Z,19Z)) (SMP27227); Cardiolipin Biosynthesis CL(16:0/18:1(9Z)/18:1(11Z)/22:6(4Z,7Z,10Z,13Z,16Z,19Z)) (SMP27228); Cardiolipin Biosynthesis CL(16:0/18:1(9Z)/18:1(9Z)/16:0) (SMP27229); Cardiolipin Biosynthesis CL(16:0/18:1(9Z)/18:1(9Z)/16:1(9Z)) (SMP27230); Cardiolipin Biosynthesis CL(16:0/18:1(9Z)/18:1(9Z)/18:0) (SMP27231); Cardiolipin Biosynthesis CL(16:0/18:1(9Z)/18:1(9Z)/18:1(11Z)) (SMP27232)